A KEGG organism pathway
Organism: Couchioplanes caeruleus (Prokaryotes > Bacteria > Actinomycetota > Couchioplanes) (part 5 of 6)
The steps and any description are KEGG's general ones. This genome's genes are matched to them by orthology.

## Further reactions
- Phosphoenolpyruvate <=> Enolpyruvoyl-2-diphospho-5'-guanosine. Phosphoenolpyruvate + GTP <=> Enolpyruvoyl-2-diphospho-5'-guanosine + Diphosphate (R12646, EC 2.7.7.105). Catalysed by 2-phospho-L-lactate/phosphoenolpyruvate guanylyltransferase: cofC.
- Enolpyruvoyl-2-diphospho-5'-guanosine <=> Dehydro coenzyme F420-0. Enolpyruvoyl-2-diphospho-5'-guanosine + 7,8-Didemethyl-8-hydroxy-5-deazariboflavin <=> GMP + Dehydro coenzyme F420-0 (R12648, EC 2.7.8.28). Catalysed by LPPG:FO 2-phospho-L-lactate transferase: cofD.
- 2-Oxoglutarate <=> Succinyl-CoA. 2-Oxoglutarate + CoA + NAD+ <=> Succinyl-CoA + CO2 + NADH + H+ (R08549, EC 1.2.1.105). Catalysed by dihydrolipoyl dehydrogenase: lpdA; multifunctional 2-oxoglutarate metabolism enzyme: COUCH_06620.
- D-Glutamate <=> D-Glutamine. D-Glutamine + H2O <=> D-Glutamate + Ammonia (R01579, EC 3.5.1.2). Catalysed by phosphoribosylformylglycinamidine synthase subunit PurQ / glutaminase: purQ.
- L-Glutamine <=> D-Glutamine (R00579, EC 5.1.1.10). Catalysed by amino-acid racemase: COUCH_36670.
- 2-Methylprop-2-enoyl-CoA <=> (S)-3-Hydroxyisobutyryl-CoA. 2-Methylprop-2-enoyl-CoA + H2O <=> (S)-3-Hydroxyisobutyryl-CoA (R04224, EC 4.2.1.17). Catalysed by enoyl-CoA hydratase: COUCH_07440.
- (S)-Methylmalonate semialdehyde <=> Propanoyl-CoA. (S)-Methylmalonate semialdehyde + CoA + NAD+ <=> Propanoyl-CoA + CO2 + NADH + H+ (R00935, EC 1.2.1.27). Catalysed by malonate-semialdehyde dehydrogenase (acetylating) / methylmalonate-semialdehyde dehydrogenase: COUCH_20095.
- (S)-Methylmalonate semialdehyde <=> Methylmalonate. (S)-Methylmalonate semialdehyde + NAD+ + H2O <=> Methylmalonate + NADH + H+ (R03869, EC 1.2.1.3). Catalysed by aldehyde dehydrogenase (NAD+): COUCH_04470, COUCH_04980.
- (S)-Methylmalonate semialdehyde <=> L-3-Aminoisobutanoate. L-3-Aminoisobutanoate + 2-Oxoglutarate <=> (S)-Methylmalonate semialdehyde + L-Glutamate (R04188, EC 2.6.1.22). Catalysed by 4-aminobutyrate aminotransferase / (S)-3-amino-2-methylpropionate transaminase / 5-aminovalerate transaminase: gabT.
- Phenylpyruvate <=> 2-Hydroxyphenylacetate. Phenylpyruvate + Oxygen <=> 2-Hydroxyphenylacetate + CO2 (R01372, EC 1.13.11.27). Catalysed by 4-hydroxyphenylpyruvate dioxygenase: hppD.
- L-Phenylalanine <=> 2-Phenylacetamide. L-Phenylalanine + Oxygen <=> 2-Phenylacetamide + CO2 (R00698, EC 1.11.1.21). Catalysed by catalase-peroxidase: katG (COUCH_27830).
- Mandelonitrile <=> Prunasin. Prunasin + H2O <=> Mandelonitrile + D-Glucose (R02558, EC 3.2.1.21). Catalysed by beta-glucosidase: COUCH_29115.
- Prunasin <=> Amygdalin. Prunasin + D-Glucose <=> Amygdalin + H2O (R02985, EC 3.2.1.21). Catalysed by beta-glucosidase: COUCH_29115.
- Quercetin <=> Isoquercitrin. Isoquercitrin + H2O <=> Quercetin + beta-D-Glucose (R13065, EC 3.2.1.21). Catalysed by beta-glucosidase: COUCH_29115.
- 4-Coumaryl alcohol <=> p-Hydroxyphenyl lignin (R04007, EC 1.11.1.21). Catalysed by catalase-peroxidase: katG.
- Coniferyl alcohol <=> Guaiacyl lignin (R02596, EC 1.11.1.21). Catalysed by catalase-peroxidase: katG.
- Sinapyl alcohol <=> Syringyl lignin (R03919, EC 1.11.1.21). Catalysed by catalase-peroxidase: katG.
- Itaconate <=> Itaconyl-CoA. ATP + Itaconate + CoA <=> ADP + Orthophosphate + Itaconyl-CoA (R02404, EC 6.2.1.5). Catalysed by succinyl-CoA synthetase alpha subunit: sucD; succinyl-CoA synthetase beta subunit: sucC.
- 2-Deoxy-5-keto-D-gluconic acid 6-phosphate <=> 2-Deoxy-5-keto-D-gluconic acid. 2-Deoxy-5-keto-D-gluconic acid + ATP <=> 2-Deoxy-5-keto-D-gluconic acid 6-phosphate + ADP (R05661, EC 2.7.1.92). Catalysed by 5-dehydro-2-deoxygluconokinase: iolC (COUCH_20075).
- D-Fructose 6-phosphate <=> D-Fructose 1,6-bisphosphate. Diphosphate + D-Fructose 6-phosphate <=> Orthophosphate + D-Fructose 1,6-bisphosphate (R00764, EC 2.7.1.90). Catalysed by ATP-dependent phosphofructokinase / diphosphate-dependent phosphofructokinase: COUCH_30055.
- GDP <=> GTP. GTP + Pyruvate <=> GDP + Phosphoenolpyruvate (R00430, EC 2.7.1.40). Catalysed by pyruvate kinase: pyk.
- Guanine <=> GMP. GMP + Diphosphate <=> Guanine + 5-Phospho-alpha-D-ribose 1-diphosphate (R01229, EC 2.4.2.8). Catalysed by hypoxanthine phosphoribosyltransferase: hpt (COUCH_02545), hpt (COUCH_18270).
- Xanthine <=> Xanthosine 5'-phosphate. Xanthosine 5'-phosphate + Diphosphate <=> Xanthine + 5-Phospho-alpha-D-ribose 1-diphosphate (R02142, EC 2.4.2.8). Catalysed by hypoxanthine phosphoribosyltransferase: hpt.
- Xanthosine 5'-phosphate <=> Xanthosine. Xanthosine 5'-phosphate + H2O <=> Xanthosine + Orthophosphate (R02719, EC 3.1.3.5). Catalysed by 5'-nucleotidase: COUCH_28605.
- Xanthosine <=> Xanthine. Xanthosine + Orthophosphate <=> Xanthine + alpha-D-Ribose 1-phosphate (R02297, EC 2.4.2.1). Catalysed by purine-nucleoside phosphorylase: deoD.
- dGTP <=> dGMP. dGTP + H2O <=> dGMP + Diphosphate (R01855, EC 3.6.1.-). Catalysed by XTP/dITP diphosphohydrolase: rdgB (COUCH_33145).
- dGTP <=> Deoxyguanosine. dGTP + H2O <=> Deoxyguanosine + Triphosphate (R01856, EC 3.1.5.1). Catalysed by dGTPase: COUCH_31480.
- Deoxyguanosine <=> dGMP. dGMP + H2O <=> Deoxyguanosine + Orthophosphate (R01968, EC 3.1.3.5). Catalysed by 5'-nucleotidase: COUCH_28605.
- Deoxyguanosine <=> Guanine. Deoxyguanosine + Orthophosphate <=> Guanine + 2-Deoxy-D-ribose 1-phosphate (R01969, EC 2.4.2.1). Catalysed by purine-nucleoside phosphorylase: deoD.
- Tetrahydrofolate <=> 5,10-Methenyltetrahydrofolate. 5'-Phosphoribosylglycinamide + 5,10-Methenyltetrahydrofolate + H2O <=> 5'-Phosphoribosyl-N-formylglycinamide + Tetrahydrofolate (R04326, EC 2.1.2.2). Catalysed by phosphoribosylglycinamide formyltransferase 1: purN.
- Methanethiol <=> Hydrogen sulfide. Methanethiol + Oxygen + H2O <=> Hydrogen sulfide + Formaldehyde + Hydrogen peroxide (R01851, EC 1.8.3.4). Catalysed by methanethiol oxidase: COUCH_12450.
- Thiosulfate <=> Sulfite. Thiosulfate + Cyanide ion <=> Sulfite + Thiocyanate (R01931, EC 2.8.1.1). Catalysed by thiosulfate/3-mercaptopyruvate sulfurtransferase: COUCH_00890, COUCH_03260, COUCH_35400.
- AMP <=> Adenosine. ATP + Adenosine <=> ADP + AMP (R00185, EC 2.7.1.20). Catalysed by adenosine kinase: COUCH_16090, COUCH_30285.
- Adenosine <=> Adenine. Adenosine + Orthophosphate <=> Adenine + alpha-D-Ribose 1-phosphate (R01561, EC 2.4.2.1). Catalysed by purine-nucleoside phosphorylase: deoD.
- AMP <=> Adenine. AMP + Diphosphate <=> Adenine + 5-Phospho-alpha-D-ribose 1-diphosphate (R00190, EC 2.4.2.7). Catalysed by adenine phosphoribosyltransferase: COUCH_00555, COUCH_13105.
- dATP <=> dADP. dATP + Pyruvate <=> dADP + Phosphoenolpyruvate (R01138, EC 2.7.1.40). Catalysed by pyruvate kinase: pyk.
- dADP <=> dAMP. ATP + dAMP <=> ADP + dADP (R01547, EC 2.7.4.3). Catalysed by adenylate kinase: COUCH_13900, COUCH_16655, COUCH_35165.
- dAMP <=> Deoxyadenosine. dAMP + H2O <=> Deoxyadenosine + Orthophosphate (R02088, EC 3.1.3.5). Catalysed by 5'-nucleotidase: COUCH_28605.
- Deoxyadenosine <=> Deoxyinosine. Deoxyadenosine + H2O <=> Deoxyinosine + Ammonia (R02556, EC 3.5.4.4). Catalysed by adenosine deaminase: COUCH_04425.
- Deoxyadenosine <=> Adenine. Deoxyadenosine + Orthophosphate <=> Adenine + 2-Deoxy-D-ribose 1-phosphate (R02557, EC 2.4.2.1). Catalysed by purine-nucleoside phosphorylase: deoD.
- Cob(I)yrinate a,c diamide <=> Adenosyl cobyrinate a,c diamide. Cob(I)yrinate a,c diamide + ATP <=> Adenosyl cobyrinate a,c diamide + Triphosphate (R05220, EC 2.5.1.17). Catalysed by cob(I)alamin adenosyltransferase: cobO.
- 1-(5'-Phosphoribosyl)-5-amino-4-imidazolecarboxamide <=> 5-Amino-4-imidazolecarboxyamide. 1-(5'-Phosphoribosyl)-5-amino-4-imidazolecarboxamide + Diphosphate <=> 5-Amino-4-imidazolecarboxyamide + 5-Phospho-alpha-D-ribose 1-diphosphate (R04378, EC 2.4.2.7). Catalysed by adenine phosphoribosyltransferase: COUCH_00555, COUCH_13105.
- Hypoxanthine <=> Deoxyinosine. Deoxyinosine + Orthophosphate <=> Hypoxanthine + 2-Deoxy-D-ribose 1-phosphate (R02748, EC 2.4.2.1). Catalysed by purine-nucleoside phosphorylase: deoD.
- IMP <=> Hypoxanthine. IMP + Diphosphate <=> Hypoxanthine + 5-Phospho-alpha-D-ribose 1-diphosphate (R01132, EC 2.4.2.8). Catalysed by hypoxanthine phosphoribosyltransferase: hpt.
- Dimethylallyl diphosphate <=> tRNA containing 6-isopentenyladenosine. Dimethylallyl diphosphate + tRNA adenine <=> Diphosphate + tRNA containing 6-isopentenyladenosine (R01122, EC 2.5.1.75). Catalysed by tRNA dimethylallyltransferase: miaA (COUCH_08790).
- 3-Methyl-2-oxobutanoic acid <=> [Dihydrolipoyllysine-residue (2-methylpropanoyl)transferase] S-(2-methylpropanoyl)dihydrolipoyllysine. 3-Methyl-2-oxobutanoic acid + Enzyme N6-(lipoyl)lysine <=> [Dihydrolipoyllysine-residue (2-methylpropanoyl)transferase] S-(2-methylpropanoyl)dihydrolipoyllysine + CO2 (R01701, EC 1.2.4.4). Catalysed by 2-oxoisovalerate dehydrogenase E1 component subunit alpha: pdhA; 2-oxoisovalerate dehydrogenase E1 component subunit beta: COUCH_00420; 2-oxoisovalerate dehydrogenase E1 component: COUCH_30825.
- 2-Oxobutanoate <=> Propanoyl-CoA. 2-Oxobutanoate + CoA <=> Propanoyl-CoA + Formate (R06987, EC 2.3.1.54). Catalysed by formate C-acetyltransferase: pflB.
- 2-Oxobutanoate <=> 2-(alpha-Hydroxypropyl)thiamine diphosphate. 2-Oxobutanoate + Thiamin diphosphate <=> 2-(alpha-Hydroxypropyl)thiamine diphosphate + CO2 (R10996, EC 1.2.4.4). Catalysed by 2-oxoisovalerate dehydrogenase E1 component subunit alpha: pdhA; 2-oxoisovalerate dehydrogenase E1 component subunit beta: COUCH_00420; 2-oxoisovalerate dehydrogenase E1 component: COUCH_30825.
- 2-(alpha-Hydroxypropyl)thiamine diphosphate <=> Enzyme N6-(S-propyldihydrolipoyl)lysine. 2-(alpha-Hydroxypropyl)thiamine diphosphate + Enzyme N6-(lipoyl)lysine <=> Enzyme N6-(S-propyldihydrolipoyl)lysine + Thiamin diphosphate (R10997, EC 1.2.4.4). Catalysed by 2-oxoisovalerate dehydrogenase E1 component subunit alpha: pdhA; 2-oxoisovalerate dehydrogenase E1 component subunit beta: COUCH_00420; 2-oxoisovalerate dehydrogenase E1 component: COUCH_30825.
- (S)-3-Methyl-2-oxopentanoic acid <=> [Dihydrolipoyllysine-residue (2-methylpropanoyl)transferase] S-(2-methylbutanoyl)dihydrolipoyllysine. (S)-3-Methyl-2-oxopentanoic acid + Enzyme N6-(lipoyl)lysine <=> [Dihydrolipoyllysine-residue (2-methylpropanoyl)transferase] S-(2-methylbutanoyl)dihydrolipoyllysine + CO2 (R04225, EC 1.2.4.4). Catalysed by 2-oxoisovalerate dehydrogenase E1 component subunit alpha: pdhA; 2-oxoisovalerate dehydrogenase E1 component subunit beta: COUCH_00420; 2-oxoisovalerate dehydrogenase E1 component: COUCH_30825.
- alpha-D-Glucose <=> D-Fructose (R00878, EC 5.3.1.5). Catalysed by xylose isomerase: xylA (COUCH_32625).
- D-Fructose <=> D-Fructose 6-phosphate. ATP + D-Fructose <=> ADP + D-Fructose 6-phosphate (R00760, EC 2.7.1.4). Catalysed by fructokinase: COUCH_28780.
- D-Fructose 1-phosphate <=> Glycerone phosphate. D-Fructose 1-phosphate <=> Glycerone phosphate + D-Glyceraldehyde (R02568, EC 4.1.2.13). Catalysed by fructose-bisphosphate aldolase, class II: fbaA, COUCH_23280.
- D-Fructose 1-phosphate <=> D-Fructose 1,6-bisphosphate. ATP + D-Fructose 1-phosphate <=> ADP + D-Fructose 1,6-bisphosphate (R13203, EC 2.7.1.56). Catalysed by 1-phosphofructokinase: COUCH_30985.
- beta-D-Glucose <=> beta-D-Glucose 6-phosphate. ATP + beta-D-Glucose <=> ADP + beta-D-Glucose 6-phosphate (R01600, EC 2.7.1.2). Catalysed by glucokinase: COUCH_03040, COUCH_18975, COUCH_30135.
- beta-D-Glucose <=> beta-D-Glucose 6-phosphate. Polyphosphate + beta-D-Glucose <=> Polyphosphate + beta-D-Glucose 6-phosphate (R02187, EC 2.7.1.63). Catalysed by polyphosphate glucokinase: COUCH_09405, COUCH_17860.
- CMP <=> Cytidine. CMP + H2O <=> Cytidine + Orthophosphate (R00511, EC 3.1.3.5). Catalysed by 5'-nucleotidase: COUCH_28605.
- CDP <=> CMP. ATP + CMP <=> ADP + CDP (R00512, EC 2.7.4.25). Catalysed by CMP/dCMP kinase: cmk (COUCH_14165).
- dCTP <=> dUTP. dCTP + H2O <=> dUTP + Ammonia (R02325, EC 3.5.4.13). Catalysed by dCTP deaminase: dcd (COUCH_00580).
- dUDP <=> dUMP. ATP + dUMP <=> ADP + dUDP (R02098, EC 2.7.4.9). Catalysed by dTMP kinase: COUCH_32575.
- (3S,5S)-3,5-Diaminohexanoate <=> (S)-5-Amino-3-oxohexanoic acid. (3S,5S)-3,5-Diaminohexanoate + H2O + NAD+ <=> (S)-5-Amino-3-oxohexanoic acid + Ammonia + NADH + H+ (R03349, EC 1.4.1.11). Catalysed by L-erythro-3,5-diaminohexanoate dehydrogenase: COUCH_20855.
- D-Proline <=> 1-Pyrroline-2-carboxylate. D-Proline + Oxygen <=> 1-Pyrroline-2-carboxylate + Hydrogen peroxide (R02894, EC 1.4.3.3). Catalysed by D-amino-acid oxidase: COUCH_20700.
- L-Serine <=> D-Serine (R00589, EC 5.1.1.10). Catalysed by amino-acid racemase: COUCH_36670.
- L-Serine <=> L-Cysteine. L-Serine + Hydrogen sulfide <=> L-Cysteine + H2O (R00891, EC 4.2.1.22). Catalysed by cystathionine beta-synthase: COUCH_34280.
- L-Serine <=> 5,10-Methylenetetrahydromethanopterin. L-Serine + 5,6,7,8-Tetrahydromethanopterin <=> 5,10-Methylenetetrahydromethanopterin + Glycine + H2O (R09099, EC 2.1.2.1). Catalysed by glycine hydroxymethyltransferase: COUCH_07145, COUCH_36515.
- Chitin <=> N-Acetyl-D-glucosamine. Chitin + H2O <=> N-Acetyl-D-glucosamine + Chitin (R01206, EC 3.2.1.14). Catalysed by chitinase: COUCH_06685, COUCH_06795, COUCH_30025, COUCH_30705, COUCH_30865, COUCH_36665.
- Chitosan <=> D-Glucosaminide. Chitosan + H2O <=> D-Glucosaminide + Chitosan (R02833, EC 3.2.1.132). Catalysed by chitosanase: COUCH_02870, COUCH_06340.
- Chitin <=> Chitobiose. Chitin + H2O <=> Chitobiose + Chitin (R02334, EC 3.2.1.14). Catalysed by chitinase: COUCH_06685, COUCH_06795, COUCH_30025, COUCH_30705, COUCH_30865, COUCH_36665.
- Chitobiose <=> N-Acetyl-D-glucosamine. Chitobiose + H2O <=> 2 N-Acetyl-D-glucosamine (R00022, EC 3.2.1.52). Catalysed by beta-N-acetylhexosaminidase: COUCH_07410, COUCH_09725, COUCH_12900, COUCH_19440, COUCH_30935; hexosaminidase: COUCH_02330, COUCH_32725.
- Uroporphyrinogen I <=> Coproporphyrinogen I. Uroporphyrinogen I <=> Coproporphyrinogen I + 4 CO2 (R04972, EC 4.1.1.37). Catalysed by uroporphyrinogen decarboxylase: hemE.
- Protoporphyrin <=> Magnesium protoporphyrin. ATP + Protoporphyrin + Magnesium cation + H2O <=> ADP + Orthophosphate + Magnesium protoporphyrin + 2 H+ (R03877, EC 6.6.1.1). Catalysed by magnesium chelatase subunit D: COUCH_17995; magnesium chelatase subunit I: COUCH_21445.
- Heme <=> Heme O. Heme + H2O + trans,trans-Farnesyl diphosphate <=> Heme O + Diphosphate (R07411, EC 2.5.1.141). Catalysed by heme o synthase: COUCH_29025.
- Heme O <=> Heme A. Heme O + H2O + 2 Acceptor <=> Heme A + 2 Reduced acceptor (R07412, EC 1.17.99.9). Catalysed by heme a synthase: COUCH_29015.
- Hydroxyproline <=> L-1-Pyrroline-3-hydroxy-5-carboxylate. Hydroxyproline + NAD+ <=> L-1-Pyrroline-3-hydroxy-5-carboxylate + NADH + H+ (R03291, EC 1.5.1.2). Catalysed by pyrroline-5-carboxylate reductase: proC.
- Hydroxyproline <=> L-1-Pyrroline-3-hydroxy-5-carboxylate. Hydroxyproline + NADP+ <=> L-1-Pyrroline-3-hydroxy-5-carboxylate + NADPH + H+ (R03293, EC 1.5.1.2). Catalysed by pyrroline-5-carboxylate reductase: proC.
- alpha-D-Ribose 1-phosphate <=> D-Ribose 5-phosphate (R01057, EC 5.4.2.2). Catalysed by phosphoglucomutase: pgm.
- UMP <=> Uridine. UMP + H2O <=> Uridine + Orthophosphate (R00963, EC 3.1.3.5). Catalysed by 5'-nucleotidase: COUCH_28605.
- UMP <=> Uracil. UMP + Diphosphate <=> Uracil + 5-Phospho-alpha-D-ribose 1-diphosphate (R00966, EC 2.4.2.9). Catalysed by uracil phosphoribosyltransferase: upp (COUCH_04480); pyrimidine operon attenuation protein / uracil phosphoribosyltransferase: pyrR (COUCH_13400).
- Thiamin diphosphate <=> Thiamin monophosphate. Thiamin diphosphate + H2O <=> Thiamin monophosphate + Orthophosphate (R00615, EC 3.6.1.-). Catalysed by ribosome biogenesis GTPase / thiamine phosphate phosphatase: rsgA.
- Thiamin diphosphate <=> Thiamin triphosphate. Thiamin diphosphate + ADP <=> Thiamin triphosphate + AMP (R11319, EC 2.7.4.3). Catalysed by adenylate kinase: COUCH_13900, COUCH_16655, COUCH_35165.
- Inositol 1-phosphate <=> myo-Inositol. Inositol 1-phosphate + H2O <=> myo-Inositol + Orthophosphate (R01185, EC 3.1.3.25). Catalysed by myo-inositol-1(or 4)-monophosphatase: COUCH_08300, COUCH_08985, COUCH_19235, COUCH_21435.
- myo-Inositol <=> 2,4,6/3,5-Pentahydroxycyclohexanone. myo-Inositol + NAD+ <=> 2,4,6/3,5-Pentahydroxycyclohexanone + NADH + H+ (R01183, EC 1.1.1.18). Catalysed by myo-inositol 2-dehydrogenase / D-chiro-inositol 1-dehydrogenase: COUCH_20120, COUCH_26120, COUCH_29885, COUCH_36335.
- 2,4,6/3,5-Pentahydroxycyclohexanone <=> 3D-3,5/4-Trihydroxycyclohexane-1,2-dione. 2,4,6/3,5-Pentahydroxycyclohexanone <=> 3D-3,5/4-Trihydroxycyclohexane-1,2-dione + H2O (R02782, EC 4.2.1.44). Catalysed by inosose dehydratase: COUCH_19565.
- 3D-3,5/4-Trihydroxycyclohexane-1,2-dione <=> 5-Deoxy-D-glucuronate. 3D-3,5/4-Trihydroxycyclohexane-1,2-dione + H2O <=> 5-Deoxy-D-glucuronate (R08603, EC 3.7.1.22). Catalysed by 3D-(3,5/4)-trihydroxycyclohexane-1,2-dione acylhydrolase (decyclizing): iolD (COUCH_20090).
- Phosphatidyl-myo-inositol monomannoside <=> Triacylated phosphatidyl-myo-inositol monomannoside. Acyl-CoA + Phosphatidyl-myo-inositol monomannoside <=> CoA + Triacylated phosphatidyl-myo-inositol monomannoside (R12039, EC 2.3.1.265). Catalysed by phosphatidylinositol dimannoside acyltransferase: COUCH_13040.
- Phosphatidyl-myo-inositol dimannoside <=> Triacylated phosphatidyl-myo-inositol dimannoside. Acyl-CoA + Phosphatidyl-myo-inositol dimannoside <=> CoA + Triacylated phosphatidyl-myo-inositol dimannoside (R12042, EC 2.3.1.265). Catalysed by phosphatidylinositol dimannoside acyltransferase: COUCH_13040.
- Menaquinone <=> Menaquinol. Menaquinone + H+ + NADH <=> Menaquinol + NAD+ (R02964, EC 1.6.5.2). Catalysed by NAD(P)H dehydrogenase (quinone): wrbA (COUCH_09160).
- Links Ubiquinol and Ubiquinone. 2 Ubiquinol + Oxygen + 4 H+ <=> 2 Ubiquinone + 2 H2O + 4 H+ (R11325, EC 7.1.1.7). Catalysed by cytochrome bd ubiquinol oxidase subunit II: cydB (COUCH_21840), cydB (COUCH_23510).
- meso-2,6-Diaminoheptanedioate <=> UDP-N-acetylmuramoyl-L-alanyl-gamma-D-glutamyl-meso-2,6-diaminopimelate. ATP + UDP-N-acetylmuramoyl-L-alanyl-D-glutamate + meso-2,6-Diaminoheptanedioate <=> ADP + Orthophosphate + UDP-N-acetylmuramoyl-L-alanyl-gamma-D-glutamyl-meso-2,6-diaminopimelate (R02788, EC 6.3.2.13). Catalysed by UDP-N-acetylmuramoyl-L-alanyl-D-glutamate--2,6-diaminopimelate ligase: COUCH_29690.
- UDP-N-acetylmuramoyl-L-alanyl-gamma-D-glutamyl-meso-2,6-diaminopimelate <=> UDP-N-acetylmuramoyl-L-alanyl-D-glutamyl-6-carboxy-L-lysyl-D-alanyl-D-alanine. ATP + UDP-N-acetylmuramoyl-L-alanyl-gamma-D-glutamyl-meso-2,6-diaminopimelate + D-Alanyl-D-alanine <=> ADP + Orthophosphate + UDP-N-acetylmuramoyl-L-alanyl-D-glutamyl-6-carboxy-L-lysyl-D-alanyl-D-alanine (R04617, EC 6.3.2.10). Catalysed by UDP-N-acetylmuramoyl-tripeptide--D-alanyl-D-alanine ligase: COUCH_28880.
- UDP-N-acetylmuramoyl-L-alanyl-D-glutamyl-6-carboxy-L-lysyl-D-alanyl-D-alanine <=> Undecaprenyl-diphospho-N-acetylmuramoyl-L-alanyl-D-glutamyl-meso-2,6-diaminopimeloyl-D-alanyl-D-alanine. UDP-N-acetylmuramoyl-L-alanyl-D-glutamyl-6-carboxy-L-lysyl-D-alanyl-D-alanine + di-trans,poly-cis-Undecaprenyl phosphate <=> UMP + Undecaprenyl-diphospho-N-acetylmuramoyl-L-alanyl-D-glutamyl-meso-2,6-diaminopimeloyl-D-alanyl-D-alanine (R05630, EC 2.7.8.13). Catalysed by phospho-N-acetylmuramoyl-pentapeptide-transferase: mraY (COUCH_18990), mraY (COUCH_29680).
- Undecaprenyl-diphospho-N-acetylmuramoyl-L-alanyl-D-glutamyl-meso-2,6-diaminopimeloyl-D-alanyl-D-alanine <=> Undecaprenyl-diphospho-N-acetylmuramoyl-(N-acetylglucosamine)-L-alanyl-D-glutamyl-meso-2,6-diaminopimeloyl-D-alanyl-D-alanine. Undecaprenyl-diphospho-N-acetylmuramoyl-L-alanyl-D-glutamyl-meso-2,6-diaminopimeloyl-D-alanyl-D-alanine + UDP-N-acetyl-alpha-D-glucosamine <=> Undecaprenyl-diphospho-N-acetylmuramoyl-(N-acetylglucosamine)-L-alanyl-D-glutamyl-meso-2,6-diaminopimeloyl-D-alanyl-D-alanine + UDP (R05032, EC 2.4.1.227). Catalysed by UDP-N-acetylglucosamine--N-acetylmuramyl-(pentapeptide) pyrophosphoryl-undecaprenol N-acetylglucosamine transferase: murG (COUCH_29670).
- alpha,alpha'-Trehalose 6-phosphate <=> alpha,alpha-Trehalose. alpha,alpha'-Trehalose 6-phosphate + H2O <=> alpha,alpha-Trehalose + Orthophosphate (R02778, EC 3.1.3.12). Catalysed by trehalose 6-phosphate phosphatase: otsB (COUCH_04715).
- Cellobiose <=> D-Glucose. Cellobiose + H2O <=> 2 D-Glucose (R00306, EC 3.2.1.21). Catalysed by beta-glucosidase: COUCH_29115.
- Cellulose <=> Cellodextrin. Cellulose + H2O <=> Cellulose + Cellodextrin (R11307, EC 3.2.1.4). Catalysed by endoglucanase: COUCH_16115, COUCH_25850.
- Cellodextrin <=> Cellobiose. Cellodextrin + (n-2) H2O <=> (n-2) D-Glucose + Cellobiose (R02887, EC 3.2.1.21). Catalysed by beta-glucosidase: COUCH_29115.
- Cellodextrin <=> Cellobiose (R11308, EC 3.2.1.4). Catalysed by endoglucanase: COUCH_16115, COUCH_25850.
- beta-D-Glucoside <=> D-Glucose. beta-D-Glucoside + H2O <=> D-Glucose + ROH (R03527, EC 3.2.1.21). Catalysed by beta-glucosidase: COUCH_29115.
- D-Glucuronolactone <=> D-Glucarate. D-Glucuronolactone + NAD+ + 2 H2O <=> D-Glucarate + NADH + H+ (R02957, EC 1.2.1.3). Catalysed by aldehyde dehydrogenase (NAD+): COUCH_04470, COUCH_04980.
- L-Arabinose <=> L-Ribulose (R01761, EC 5.3.1.4). Catalysed by L-arabinose isomerase: araA (COUCH_18915).
- O-Succinyl-L-homoserine <=> 2-Oxobutanoate. O-Succinyl-L-homoserine + H2O <=> 2-Oxobutanoate + Succinate + Ammonia (R00999, EC 2.5.1.48). Catalysed by cystathionine gamma-synthase: COUCH_34150.
- O-Succinyl-L-homoserine <=> L-Homocysteine. O-Succinyl-L-homoserine + Hydrogen sulfide <=> L-Homocysteine + Succinate (R01288, EC 2.5.1.48). Catalysed by cystathionine gamma-synthase: COUCH_34150.
- Indole-3-acetaldehyde <=> Indole-3-acetate. Indole-3-acetaldehyde + NAD+ + H2O <=> Indole-3-acetate + NADH + H+ (R02678, EC 1.2.1.3). Catalysed by aldehyde dehydrogenase (NAD+): COUCH_04470, COUCH_04980.
- Phenylacetyl-CoA <=> Phenylacetic acid. Phenylacetyl-CoA + H2O <=> Phenylacetic acid + CoA (R09840, EC 3.1.2.-). Catalysed by acyl-CoA thioesterase: paaI (COUCH_20190).
- L-Formylkynurenine <=> Formylanthranilate. L-Formylkynurenine + H2O <=> Formylanthranilate + L-Alanine (R03936, EC 3.7.1.3). Catalysed by kynureninase: kynU.
- Anthranilate <=> L-Kynurenine. L-Kynurenine + H2O <=> Anthranilate + L-Alanine (R00987, EC 3.7.1.3). Catalysed by kynureninase: kynU.
- 3-Hydroxyanthranilate <=> Cinnavalininate. 2 3-Hydroxyanthranilate + 4 Oxygen <=> Cinnavalininate + 2 Superoxide + 2 Hydrogen peroxide + 2 H+ (R02670, EC 1.11.1.21, 1.11.1.6). Catalysed by catalase: COUCH_27985; catalase-peroxidase: katG.
- Nicotinate D-ribonucleotide <=> Deamino-NAD+. Deamino-NAD+ + H2O <=> AMP + Nicotinate D-ribonucleotide (R03004, EC 3.6.1.22). Catalysed by NAD+ diphosphatase: nudC (COUCH_06170).
- Nicotinate D-ribonucleotide <=> Nicotinate D-ribonucleoside. Nicotinate D-ribonucleotide + H2O <=> Nicotinate D-ribonucleoside + Orthophosphate (R03346, EC 3.1.3.5). Catalysed by 5'-nucleotidase: COUCH_28605.
- Nicotinate D-ribonucleoside <=> Nicotinate. Nicotinate D-ribonucleoside + Orthophosphate <=> Nicotinate + alpha-D-Ribose 1-phosphate + H+ (R02295, EC 2.4.2.1). Catalysed by purine-nucleoside phosphorylase: deoD.
- NAD+ <=> NADP+. NADPH + NAD+ + H+ <=> NADP+ + NADH + H+ (R13176, EC 7.1.1.1). Catalysed by proton-translocating NAD(P)+ transhydrogenase subunit beta: COUCH_22700.
- dGDP <=> dGTP. dGTP + Pyruvate <=> dGDP + Phosphoenolpyruvate (R01858, EC 2.7.1.40). Catalysed by pyruvate kinase: pyk.
- dGDP <=> dGMP. ATP + dGMP <=> ADP + dGDP (R02090, EC 2.7.4.8). Catalysed by guanylate kinase: gmk.
- dCDP <=> dCMP. ATP + dCMP <=> ADP + dCDP (R01665, EC 2.7.4.25). Catalysed by CMP/dCMP kinase: cmk.
- Links Enzyme N6-(lipoyl)lysine + 4-Methyl-2-oxopentanoate and [Dihydrolipoyllysine-residue (2-methylpropanoyl)transferase] S-(3-methylbutanoyl)dihydrolipoyllysine. 4-Methyl-2-oxopentanoate + Enzyme N6-(lipoyl)lysine <=> [Dihydrolipoyllysine-residue (2-methylpropanoyl)transferase] S-(3-methylbutanoyl)dihydrolipoyllysine + CO2 (R01702, EC 1.2.4.4). Catalysed by 2-oxoisovalerate dehydrogenase E1 component subunit alpha: pdhA; 2-oxoisovalerate dehydrogenase E1 component subunit beta: COUCH_00420; 2-oxoisovalerate dehydrogenase E1 component: COUCH_30825.
- 1,4-beta-D-Mannan <=> D-Mannose. 1,4-beta-D-Mannan + (n-1) H2O <=> n D-Mannose (R01332, EC 3.2.1.78). Catalysed by mannan endo-1,4-beta-mannosidase: COUCH_24875.
- GDP-mannose <=> 2-(alpha-D-Mannosyl)-3-phosphoglycerate. GDP-mannose + 3-Phospho-D-glycerate <=> GDP + 2-(alpha-D-Mannosyl)-3-phosphoglycerate (R05768, EC 2.4.1.217). Catalysed by mannosyl-3-phosphoglycerate synthase: mpgS (COUCH_07620).
- L-Alanine <=> Pyruvate. L-Alanine + NAD+ + H2O <=> Pyruvate + Ammonia + NADH + H+ (R00396, EC 1.4.1.1). Catalysed by alanine dehydrogenase: ald (COUCH_14050).
- L-Alanine <=> D-Alanine (R00401, EC 5.1.1.1). Catalysed by alanine racemase: alr (COUCH_37020).
- Formate <=> CO2. Formate + NAD+ <=> H+ + CO2 + NADH (R00519, EC 1.17.1.9). Catalysed by formate dehydrogenase major subunit: COUCH_20500; formate dehydrogenase iron-sulfur subunit: COUCH_20505.
- L-Arginine <=> D-Arginine (R00567, EC 5.1.1.10). Catalysed by amino-acid racemase: COUCH_36670.
- D-Arginine <=> 5-Guanidino-2-oxopentanoate. D-Arginine + H2O + Oxygen <=> 5-Guanidino-2-oxopentanoate + Ammonia + Hydrogen peroxide (R02923, EC 1.4.3.3). Catalysed by D-amino-acid oxidase: COUCH_20700.
- Indole <=> L-Tryptophan. L-Serine + Indole <=> L-Tryptophan + H2O (R00674, EC 4.2.1.20). Catalysed by tryptophan synthase alpha chain: trpA; tryptophan synthase beta chain: trpB.
- Pyridoxal phosphate <=> Pyridoxamine phosphate. Pyridoxamine phosphate + H2O + Oxygen <=> Pyridoxal phosphate + Ammonia + Hydrogen peroxide (R00277, EC 1.4.3.5). Catalysed by pyridoxamine 5'-phosphate oxidase: pdxH.
- Pyridoxamine phosphate <=> Pyridoxamine. ATP + Pyridoxamine <=> ADP + Pyridoxamine phosphate (R02493, EC 2.7.1.35). Catalysed by pyridoxine kinase: pdxY.
- D-Gluconic acid <=> D-Glucono-1,5-lactone. D-Glucono-1,5-lactone + H2O <=> D-Gluconic acid (R01519, EC 3.1.1.17). Catalysed by gluconolactonase: COUCH_11665, COUCH_17135.
- D-Gluconic acid <=> 6-Phospho-D-gluconate. ATP + D-Gluconic acid <=> ADP + 6-Phospho-D-gluconate (R01737, EC 2.7.1.12). Catalysed by gluconokinase: COUCH_15830.
- O-Phospho-L-serine <=> L-Cysteine. O-Phospho-L-serine + Hydrogen sulfide <=> L-Cysteine + Orthophosphate (R07274, EC 2.5.1.47). Catalysed by cysteine synthase: cysK, COUCH_38270.
- O-Phospho-L-serine <=> S-Sulfo-L-cysteine. O-Phospho-L-serine + Thiosulfate <=> S-Sulfo-L-cysteine + Orthophosphate (R12092, EC 2.8.5.1). Catalysed by S-sulfo-L-cysteine synthase (3-phospho-L-serine-dependent): COUCH_15010.
- Tryptamine <=> Indole-3-acetaldehyde. Tryptamine + H2O + Oxygen <=> Indole-3-acetaldehyde + Ammonia + Hydrogen peroxide (R02173, EC 1.4.3.4). Catalysed by monoamine oxidase: COUCH_24615.
- Thymine <=> Thymidine. Thymidine + Orthophosphate <=> Thymine + 2-Deoxy-D-ribose 1-phosphate (R01570, EC 2.4.2.4). Catalysed by thymidine phosphorylase: COUCH_04410.
- Thymidine <=> dTMP. dTMP + H2O <=> Thymidine + Orthophosphate (R01569, EC 3.1.3.5). Catalysed by 5'-nucleotidase: COUCH_28605.
- 7,8-Diaminononanoate <=> 8-Amino-7-(carboxyamino)nonanoate. 7,8-Diaminononanoate + CO2 <=> 8-Amino-7-(carboxyamino)nonanoate (R12933, EC 6.3.3.3). Catalysed by dethiobiotin synthetase: bioD.
- 3-Oxopimeloyl-CoA <=> Glutaryl-CoA. 3-Oxopimeloyl-CoA + CoA <=> Glutaryl-CoA + Acetyl-CoA (R05586, EC 2.3.1.16). Catalysed by acetyl-CoA acyltransferase: COUCH_01605, COUCH_09105.
- Urea <=> HCO3-. Urea + 2 H2O <=> HCO3- + 2 Ammonia (R13420, EC 3.5.1.5). Catalysed by urease subunit beta: ureB (COUCH_15535).
- ADP-glucose <=> alpha-Maltose 1-phosphate. ADP-glucose + D-Glucose 1-phosphate <=> ADP + alpha-Maltose 1-phosphate (R11530, EC 2.4.1.342). Catalysed by alpha-maltose-1-phosphate synthase: glgA (COUCH_21470).
- Starch <=> Dextrin. Starch <=> Dextrin + Maltose (R02112, EC 3.2.1.1). Catalysed by maltose alpha-D-glucosyltransferase / alpha-amylase: treS (COUCH_17815).
- Maltodextrin <=> Maltose. Maltodextrin + H2O <=> Maltose (R11262, EC 3.2.1.1). Catalysed by maltose alpha-D-glucosyltransferase / alpha-amylase: treS.
- Maltose <=> alpha,alpha-Trehalose (R01557, EC 5.4.99.16). Catalysed by maltose alpha-D-glucosyltransferase / alpha-amylase: treS.
- Maltose <=> D-Glucose. Amylose + n D-Glucose <=> n Maltose (R05196, EC 2.4.1.25). Catalysed by 4-alpha-glucanotransferase: malQ.
- 4a-Hydroxytetrahydrobiopterin <=> Dihydrobiopterin. 4a-Hydroxytetrahydrobiopterin <=> Dihydrobiopterin + H2O (R04734, EC 4.2.1.96). Catalysed by 4a-hydroxytetrahydrobiopterin dehydratase: COUCH_06725, COUCH_34230.
- Naringenin <=> Naringenin 7-O-beta-D-glucoside. Naringenin 7-O-beta-D-glucoside + H2O <=> Naringenin + beta-D-Glucose (R13081, EC 3.2.1.21). Catalysed by beta-glucosidase: COUCH_29115.
- Tyramine <=> 4-Hydroxyphenylacetaldehyde. Tyramine + H2O + Oxygen <=> 4-Hydroxyphenylacetaldehyde + Ammonia + Hydrogen peroxide (R02382, EC 1.4.3.4). Catalysed by monoamine oxidase: COUCH_24615.
- (S)-4-Hydroxymandelonitrile <=> Dhurrin. Dhurrin + H2O <=> (S)-4-Hydroxymandelonitrile + beta-D-Glucose (R10035, EC 3.2.1.21). Catalysed by beta-glucosidase: COUCH_29115.
- Sphinganine 1-phosphate <=> Ethanolamine phosphate. Sphinganine 1-phosphate <=> Ethanolamine phosphate + Hexadecanal (R02464, EC 4.1.2.27). Catalysed by sphinganine-1-phosphate aldolase: COUCH_35575.
- Reduced FMN <=> Dimethylbenzimidazole. Reduced FMN + Oxygen <=> Dimethylbenzimidazole + D-Erythrose 4-phosphate + H2O (R09083, EC 1.13.11.79). Catalysed by 5,6-dimethylbenzimidazole synthase: bluB (COUCH_11790).
- Reduced FMN <=> Prenylated FMNH2. Dimethylallyl phosphate + Reduced FMN <=> Prenylated FMNH2 + Orthophosphate (R11225, EC 2.5.1.129). Catalysed by flavin prenyltransferase: COUCH_38285.
- Formaldehyde <=> Formate. Formaldehyde + NAD+ + H2O <=> Formate + NADH + H+ (R00604, EC 1.2.1.46). Catalysed by glutathione-independent formaldehyde dehydrogenase: COUCH_17080, fdhA (COUCH_28010).
- S-(Hydroxymethyl)glutathione <=> S-Formylglutathione. S-(Hydroxymethyl)glutathione + NAD+ <=> S-Formylglutathione + NADH + H+ (R06983, EC 1.1.1.284). Catalysed by S-(hydroxymethyl)glutathione dehydrogenase / alcohol dehydrogenase: COUCH_04985.
- Dopamine <=> 3,4-Dihydroxyphenylacetaldehyde. Dopamine + H2O + Oxygen <=> 3,4-Dihydroxyphenylacetaldehyde + Ammonia + Hydrogen peroxide (R04300, EC 1.4.3.4). Catalysed by monoamine oxidase: COUCH_24615.
- 3-Methoxytyramine <=> 3-Methoxy-4-hydroxyphenylacetaldehyde. 3-Methoxytyramine + H2O + Oxygen <=> 3-Methoxy-4-hydroxyphenylacetaldehyde + Hydrogen peroxide + Ammonia (R04890, EC 1.4.3.4). Catalysed by monoamine oxidase: COUCH_24615.
- Streptomycin 6-phosphate <=> Streptomycin. ATP + Streptomycin <=> ADP + Streptomycin 6-phosphate (R02225, EC 2.7.1.72). Catalysed by streptomycin 6-kinase: COUCH_23485.
- Propanoate <=> Propanoyl-CoA. ATP + Propanoate + CoA <=> AMP + Diphosphate + Propanoyl-CoA (R00925, EC 6.2.1.1). Catalysed by acetyl-CoA synthetase: COUCH_09590, acs.
- Propanoate <=> Propanoyl phosphate. ATP + Propanoate <=> ADP + Propanoyl phosphate (R01353, EC 2.7.2.1). Catalysed by acetate kinase: COUCH_06600.
- D-Tagatose 6-phosphate <=> D-Tagatose 1,6-bisphosphate. D-Tagatose 6-phosphate + ATP <=> D-Tagatose 1,6-bisphosphate + ADP (R03236, EC 2.7.1.11). Catalysed by ATP-dependent phosphofructokinase / diphosphate-dependent phosphofructokinase: COUCH_30055.

This pathway is Metabolic pathways - Couchioplanes caeruleus.
KEGG pathway ccaz01100
